Pathway: Riboflavin metabolism - Mycoplasma putrefaciens Mput9231
KEGG pathway mput00740
Organism: Mycoplasma putrefaciens Mput9231 (Prokaryotes > Bacteria > Mycoplasmatota > Mycoplasma)
The steps and any description are KEGG's general ones. This genome's genes are matched to them by orthology.
Only part of this genome's gene assignments is listed here.
Class: Metabolism > Metabolism of cofactors and vitamins

[Reactions]
* Riboflavin => FMN. ATP + Riboflavin <=> ADP + FMN (R00549, EC 2.7.1.26). Catalysed by riboflavin kinase / FMN adenylyltransferase: ribC_ribF (MPUT9231_3150), ribF (MPUT9231_3360).
* FMN => FAD. ATP + FMN <=> Diphosphate + FAD (R00161, EC 2.7.7.2). Catalysed by riboflavin kinase / FMN adenylyltransferase: ribC_ribF, ribF.
